Akkermansia muciniphila ATCC BAA 835 (maitevs/proyecto_redes): Pentose phosphate pathway
Organism: Akkermansia muciniphila
7 reactions and 7 genes.
The model file names no subsystems; reactions are grouped by the subsystem or pathway that their identifiers have in BiGG, VMH, KEGG or MetaCyc, so a group may be only a fragment of its pathway.

1. Alpha-D-Glucose 6-phosphate ketol-isomerase, EC 5.1.3.15, 5.3.1.9
   D-Glucose 6-phosphate <=> Beta-D-glucose-6-Phosphate  (cytosol)
   Genes: 349741.23.peg.2347

2. Ribulose 5-Phosphate 3-Epimerase, EC 5.1.3.1
   D-ribulose 5-phosphate(2-) <=> D-xylulose 5-phosphate(2-)  (cytosol)
   Genes: 349741.23.peg.1959

3. Transketolase, EC 2.2.1.1
   Alpha-D-ribose 5-phosphate + D-xylulose 5-phosphate(2-) <=> Glyceraldehyde 3-phosphate + Sedoheptulose 7-phosphate  (cytosol)
   Genes: 349741.6.598_42.peg

4. Transaldolase, EC 2.2.1.2
   Glyceraldehyde 3-phosphate + Sedoheptulose 7-phosphate <=> D-Erythrose 4-phosphate + D-Fructose 6-phosphate  (cytosol)

5. Sedoheptulose 1,7-bisphosphate D-glyceraldehyde-3-phosphate-lyase, EC 4.1.2, 4.1.2.13
   Sedoheptulose 1,7-bisphosphate(4-) <=> Dihydroxyacetone phosphate + D-Erythrose 4-phosphate  (cytosol)
   Genes: 349741.23.peg.847

6. Transketolase, EC 2.2.1.1
   D-Erythrose 4-phosphate + D-xylulose 5-phosphate(2-) <=> D-Fructose 6-phosphate + Glyceraldehyde 3-phosphate  (cytosol)
   Genes: 349741.6.598_42.peg

7. ATPSedoheptulose 7-phosphate 1-phosphotransferase, EC 2.7.1, 2.7.1.11
   ATP-energy + Sedoheptulose 7-phosphate => ADP + H+ + Sedoheptulose 1,7-bisphosphate(4-)  (cytosol)
   Genes: 349741.23.peg.1750 or 349741.23.peg.1978 or 349741.23.peg.252

Genes: 349741.23.peg.1750, 349741.23.peg.1978, 349741.23.peg.252, 349741.23.peg.847, 349741.23.peg.2347, 349741.23.peg.1959, 349741.6.598_42.peg